One subsystem of iAalg (maureencarey/paradigm), a genome-scale metabolic model of an organism or community that the file does not name: 3 reactions.
The model file names no subsystems; reactions are grouped by the subsystem or pathway that their identifiers have in BiGG, VMH, KEGG or MetaCyc, so a group may be only a fragment of its pathway.

1. Adenylate kinase (Inorganic triphosphate), EC 2.7.4.3
   AMP + Inorganic triphosphate => ADP + Diphosphate  (cytoplasm)
   MetaNetX MNXR95451

2. DTTP nucleotidohydrolase, EC 3.6.1.39, 3.6.1.5
   DTTP + H2O => DTDP + H+ + Phosphate  (cytoplasm)
   Rhea 19015, 19016; KEGG R02095; MetaNetX MNXR102048

3. CTP synthase  NH3, EC 6.3.4.2
   ATP + Ammonium + UTP => ADP + CTP + 2 H+ + Phosphate  (cytoplasm)
   Rhea 16599, 16600; KEGG R00571; MetaNetX MNXR96944

Subsystem: Nucleotide Metabolism